model (mjenior/Klebsiella_2021): Glutamate metabolism
Organism: Klebsiella pneumoniae subsp. pneumoniae MGH 78578
3 reactions and 4 genes.
The model file names no subsystems; reactions are grouped by the subsystem or pathway that their identifiers have in BiGG, VMH, KEGG or MetaCyc, so a group may be only a fragment of its pathway.

reaction | equation | compartment | EC | gene rule | PMID
GLNS: Glutamine synthetase | ATP C10H12N5O13P3 + L-Glutamate + Ammonium → ADP C10H12N5O10P2 + L-Glutamine + H+ + Phosphate | cytosol | 6.3.1.2 | glnA [KPN_04178] or KPN_01021 | -
GLUDxi: Glutamate dehydrogenase  NAD | 2-Oxoglutarate + H+ + NADH + Ammonium → L-Glutamate + H2O + NAD+ | cytosol | 1.4.1.3, 1.4.1.2, 1.4.1.4 | gdhA [KPN_01210] or KPN_01492 | -
GLUDy: Glutamate dehydrogenase (NADP) | L-Glutamate + H2O + NADP+ ⇌ 2-Oxoglutarate + H+ + NADPH + Ammonium | cytosol | 1.4.1.13, 1.4.1.3, 1.4.1.4 | gdhA [KPN_01210] or KPN_01492 | -

Genes: glnA, KPN_01021, gdhA, KPN_01492